Arnold2014_WT_cold_Loopless_tpt2 (HAHerrmann/FluxSamplingCol0Fum2): photorespiration
Organism: Arabidopsis thaliana
11 reactions and 29 genes.

- O2, oxygen + Ribulose 1,5-bisphosphate → 2 H+, proton + 3-Phosphoglycerate + 2-Phosphoglycolate in the chloroplast. RuBisCO (EC 4.1.1.39), encoded by 8*(rbcL [ATCG00490]) and 8*(RBCS1B [AT5G38430] or RBCS2B [AT5G38420] or RBCS1A [AT1G67090] or RBCS3B [AT5G38410]). Closed in the default model.
- H2O, water + 2-Phosphoglycolate → Orthophosphate + Glycolate in the chloroplast. PGCA phosphorylase (EC 3.1.3.18), encoded by PGLP1 [AT5G36700] or AT5G36790 or PGLP2 [AT5G47760]. Closed in the default model.
- 2 Hydrogen peroxide → 2 H2O, water + O2, oxygen in the peroxisome. Catalase (EC 1.11.1.6), encoded by 4*(CAT3 [AT1G20620] or CAT1 [AT1G20630] or CAT2 [AT4G35090]). Closed in the default model.
- O2, oxygen + Glycolate → Glyoxylate + Hydrogen peroxide in the peroxisome. GCA oxidase (EC 1.1.3.15), encoded by GOX1 [AT3G14420] or GOX2 [AT3G14415] or HAOX2 [AT3G14150] or GOX3 [AT4G18360]. Closed in the default model.
- NAD+ + Malate → NADH + H+, proton + Oxaloacetate in the peroxisome. Mal dehydrogenase (EC 1.1.1.37), encoded by PMDH1 [AT2G22780] or PMDH2 [AT5G09660]. Closed in the default model.
- Hydroxypyruvate + H+, proton + NADH → Glycerate + NAD+ in the peroxisome. GCEA dehydrogenase (EC 1.1.1.29), encoded by HPR [AT1G68010]. Closed in the default model.
- ATP + Glycerate → H+, proton + ADP + 3-Phosphoglycerate in the chloroplast. GCEA kinase (EC 2.7.1.31), encoded by AT1G80380. Closed in the default model.
- Glycine + Lipoylprotein + H+, proton → CO2, carbon dioxide + Aminomethyldihydrolipoylprotein in the mitochondrion. Gly dehydrogenase (EC 1.4.4.2), encoded by 2*(GLDP1 [AT4G33010] or GLDP2 [AT2G26080]). Closed in the default model.
- Aminomethyldihydrolipoylprotein + 5,6,7,8-Tetrahydrofolate → Dihydrolipolprotein + Ammonia + 5,10-Methylenetetrahydrofolate in the mitochondrion. Aminomethyltransferase (EC 2.1.2.10), encoded by AT1G11860. Closed in the default model.
- NAD+ + Dihydrolipolprotein → Lipoylprotein + NADH + H+, proton in the mitochondrion. DHL dehydrogenase (EC 1.8.1.4), encoded by 2*(mtLPD1 [AT1G48030] or mtLPD2 [AT3G17240]). Closed in the default model.
- H2O, water + Glycine + 5,10-Methylenetetrahydrofolate → 5,6,7,8-Tetrahydrofolate + Serine in the mitochondrion. Gly hydroxymethyltransferase (EC 2.1.2.1), encoded by 4*(SHM1 [AT4G37930] or SHM2 [AT5G26780]). Closed in the default model.